1249654.3 (emmamglass/PATHGENN): Pyruvate metabolism
Organism: Ehrlichia chaffeensis str. Osceola
4 reactions and 3 genes.
The model file names no subsystems; reactions are grouped by the subsystem or pathway that their identifiers have in BiGG, VMH, KEGG or MetaCyc, so a group may be only a fragment of its pathway.
The model names genes by KEGG entries, such as ech:ECH_0175. These are probably homologs, not this organism's own genes.

1. Malate Dehydrogenase (Oxaloacetate Decarboxylating) (Nadp+) (rxn27983_c), EC 1.1.1.40
   NADP + L-Malate <-> NADPH + CO2 + Pyruvate  (cytosol)
   Genes: ech:ECH_0175

2. Ppdk (rxn20655_c), EC 2.7.9.1
   ATP + Phosphate + Pyruvate -> PPi + AMP + Phosphoenolpyruvate + 2 H+  (cytosol)
   Genes: ech:ECH_0330

3. Glyoxalase Ii (rxn33079_c), EC 3.1.2.6
   (R)-S-Lactoylglutathione + H2O <-> D-Lactate + GSH + H+  (cytosol)
   Genes: haxi:HAALTHF_35130n

4. Diphosphate:Oxaloacetate Carboxy-Lyase (Transphosphorylating;Phosphoenolpyruvate-Forming) (rxn00252_c), EC 4.1.1.38
   PPi + Oxaloacetate -> Phosphate + CO2 + Phosphoenolpyruvate  (cytosol)

Genes: ech:ECH_0175, ech:ECH_0330, haxi:HAALTHF_35130n